# Metabolic pathways - Rhipicephalus sanguineus (brown dog tick) (part 6 of 10)
KEGG pathway rsan01100
Organism: Rhipicephalus sanguineus (brown dog tick) (Eukaryotes > Animals > other Arthropods > Chelicerates)
The steps and any description are KEGG's general ones. This genome's genes are matched to them by orthology.

[Further reactions]
  Retinoate <=> all-trans-4-Hydroxyretinoic acid. Retinoate + [Reduced NADPH---hemoprotein reductase] + Oxygen <=> all-trans-4-Hydroxyretinoic acid + [Oxidized NADPH---hemoprotein reductase] + H2O (R08392, EC 1.14.14.1). Catalysed by cytochrome P450 family 2 subfamily A: 119382954; cytochrome P450 family 2 subfamily C: 119373421; cytochrome P450 family 3 subfamily A: 119372212, 119372213, 119372260, 119377827, 119381582, 119381583, 119382948, 119382950, 119385600, 119389244, 119389357, 119390062, 119390063, 119390949, 119391230, 119391235, 119391811, 119393442, 119393443, 119393452, 119393662, 119393913, 119393975, 119393981, 119394821, 119397365, 119398625, 119398626, 119398977, 119399528, 119399630, 119399658, 119400363, 119406578.
  Links Retinol and Retinyl ester. Acyl-CoA + Retinol <=> CoA + Retinyl ester (R02366, EC 2.3.1.76). Catalysed by diacylglycerol O-acyltransferase 1: 119373828, mdy.
  11-cis-Retinol <=> 11-cis-Retinyl palmitate. Palmitoyl-CoA + 11-cis-Retinol <=> CoA + 11-cis-Retinyl palmitate (R08381, EC 2.3.1.76). Catalysed by diacylglycerol O-acyltransferase 1: 119373828, mdy.
  Retinol <=> Retinal. Retinol + NADP+ <=> Retinal + NADPH + H+ (R08379, EC 1.1.1.300). Catalysed by dehydrogenase/reductase SDR family member 4: 119400053; retinol dehydrogenase 11: 119373727; retinol dehydrogenase 12: 119373705, 119386307, 119388309, 119388314, 119388315, 119389627, 119401471.
  CoA <=> Acyl-carrier protein. CoA + Apo-[acyl-carrier protein] <=> Adenosine 3',5'-bisphosphate + Acyl-carrier protein (R01625, EC 2.7.8.-). Catalysed by 4'-phosphopantetheinyl transferase: 119382971.
  Pantetheine 4'-phosphate <=> Dephospho-CoA. Dephospho-CoA + H2O <=> Pantetheine 4'-phosphate + AMP (R03036, EC 3.6.1.9). Catalysed by ectonucleotide pyrophosphatase/phosphodiesterase family member 1/3: 119406902.
  Acetyl-CoA <=> Malonyl-CoA. Malonyl-CoA <=> Acetyl-CoA + CO2 (R00233, EC 4.1.1.9). Catalysed by malonyl-CoA decarboxylase: 119396877.
  Malonyl-CoA <=> Very-long-chain 3-oxoacyl-CoA. Very-long-chain acyl-CoA + Malonyl-CoA <=> Very-long-chain 3-oxoacyl-CoA + CO2 + CoA (R10825, EC 2.3.1.199). Catalysed by elongation of very long chain fatty acids protein 6: Baldspot; elongation of very long chain fatty acids protein 2: 119407254; elongation of very long chain fatty acids protein 5: 119382149, 119396254; elongation of very long chain fatty acids protein 4: 119373752, 119381210, 119381621, 119381685, 119383056, 119383057, 119383058, 119383059, 119383104, 119383105, 119383206, 119383212, 119383213, 119383214, 119383286, 119383316, 119383320, 119383321, 119383324, 119383325, 119383326, 119383327, 119383328, 119383332, 119384176, 119396227, 119396230, 119396252, 119396883, 119396884, 119396885, 119397348, 119397487, 119397491, 119397493, 119397916; elongation of very long chain fatty acids protein 7: 119376943, 119376944, 119377631, 119378094, 119381216, 119381217, 119381226, 119381227, 119381463, 119381464, 119381620, 119382184, 119382186, 119382319, 119383208, 119383317, 119383349, 119383432, 119396250, 119397969, 119404855.
  Acetoacetyl-CoA <=> Acetoacetate. Succinyl-CoA + Acetoacetate <=> Succinate + Acetoacetyl-CoA (R00410, EC 2.8.3.5). Catalysed by 3-oxoacid CoA-transferase: SCOT (119383428).
  Cholesterol <=> Cholesterol sulfate. Cholesterol + Sulfate <=> Cholesterol sulfate + H2O (R08941, EC 3.1.6.2). Catalysed by steryl-sulfatase: 119373975.
  Carnosine <=> beta-Alanyl-N(pi)-methyl-L-histidine. S-Adenosyl-L-methionine + Carnosine <=> S-Adenosyl-L-homocysteine + beta-Alanyl-N(pi)-methyl-L-histidine (R02144, EC 2.1.1.22). Catalysed by carnosine N-methyltransferase: 119393985.
  beta-Alanine <=> Carnosine. Carnosine + H2O <=> beta-Alanine + L-Histidine (R01166, EC 3.4.13.18). Catalysed by cytosolic nonspecific dipeptidase: 119374986, Cndp2 (119383068), 119383227, 119383499.
  3-Oxopropanoate <=> beta-Alanine. beta-Alanine + 2-Oxoglutarate <=> 3-Oxopropanoate + L-Glutamate (R00908, EC 2.6.1.19). Catalysed by 4-aminobutyrate aminotransferase / (S)-3-amino-2-methylpropionate transaminase: Gabat.
  Propanoyl-CoA <=> (S)-Methylmalonyl-CoA. (S)-Methylmalonyl-CoA <=> Propanoyl-CoA + CO2 (R00923, EC 4.1.1.-). Catalysed by ethylmalonyl-CoA/methylmalonyl-CoA decarboxylase: 119371844, 119371847.
  Methylmalonate <=> (R)-Methylmalonyl-CoA. Methylmalonate + CoA + ATP <=> (R)-Methylmalonyl-CoA + AMP + Diphosphate (R03383, EC 6.2.1.-). Catalysed by malonyl-CoA/methylmalonyl-CoA synthetase: 119375532, 119378299.
  Propanoyl-CoA <=> 2-Methylacetoacetyl-CoA. Propanoyl-CoA + Acetyl-CoA <=> CoA + 2-Methylacetoacetyl-CoA (R00927, EC 2.3.1.16). Catalysed by acetyl-CoA acyltransferase 2: yip2; acetyl-CoA acyltransferase: Mtpbeta.
  Propanoyl-CoA <=> Enzyme N6-(S-propyldihydrolipoyl)lysine. Propanoyl-CoA + Enzyme N6-(dihydrolipoyl)lysine <=> CoA + Enzyme N6-(S-propyldihydrolipoyl)lysine (R10998, EC 2.3.1.168). Catalysed by 2-oxoisovalerate dehydrogenase E2 component (dihydrolipoyl transacylase): 119378651, 119404662.
  L-Glutamate <=> L-Glutamine. L-Glutamine + H2O <=> L-Glutamate + Ammonia (R00256, EC 3.5.1.2, 6.3.5.5). Catalysed by glutaminase: GLS (119396677); carbamoyl-phosphate synthase / aspartate carbamoyltransferase / dihydroorotase: rudimentary.
  2-Oxoglutaramate <=> 2-Oxoglutarate. 2-Oxoglutaramate + H2O <=> 2-Oxoglutarate + Ammonia (R00269, EC 3.5.1.3). Catalysed by omega-amidase: 119372415, 119407001.
  2-Oxoglutarate <=> L-Glutamate. 2 L-Glutamate + NAD+ <=> L-Glutamine + 2-Oxoglutarate + NADH + H+ (R00093, EC 1.4.1.14). Catalysed by glutamate synthase (NADH): 119395866.
  L-Glutamate <=> (S)-1-Pyrroline-5-carboxylate. (S)-1-Pyrroline-5-carboxylate + NAD+ + 2 H2O <=> L-Glutamate + NADH + H+ (R00707, EC 1.2.1.88). Catalysed by 1-pyrroline-5-carboxylate dehydrogenase: P5CDh1.
  2-Oxoglutarate <=> L-Glutamate. L-Glutamate + NAD+ + H2O <=> 2-Oxoglutarate + Ammonia + NADH + H+ (R00243, EC 1.4.1.3). Catalysed by glutamate dehydrogenase (NAD(P)+): Gdh, 119406924.
  Glycine + 2-Oxoglutarate <=> Glyoxylate + L-Glutamate. Glycine + H2O + Oxygen <=> Glyoxylate + Ammonia + Hydrogen peroxide (R00366, EC 1.4.3.3). Catalysed by D-amino-acid oxidase: 119372508, 119372509, 119372510.
  Glyoxylate <=> Glycolate. Glycolate + NADP+ <=> Glyoxylate + NADPH + H+ (R00465, EC 1.1.1.79). Catalysed by glyoxylate/hydroxypyruvate reductase: 119374428, 119397639, 119401670.
  Glyoxylate <=> (4R)-4-Hydroxy-2-oxoglutarate. (4R)-4-Hydroxy-2-oxoglutarate <=> Pyruvate + Glyoxylate (R00471, EC 4.1.3.16). Catalysed by 4-hydroxy-2-oxoglutarate aldolase: 119388374.
  (4R)-4-Hydroxy-2-oxoglutarate <=> L-erythro-4-Hydroxyglutamate. L-erythro-4-Hydroxyglutamate + 2-Oxoglutarate <=> (4R)-4-Hydroxy-2-oxoglutarate + L-Glutamate (R05052, EC 2.6.1.1). Catalysed by aspartate aminotransferase, mitochondrial: Got2.
  L-erythro-4-Hydroxyglutamate <=> L-1-Pyrroline-3-hydroxy-5-carboxylate. L-1-Pyrroline-3-hydroxy-5-carboxylate + NAD+ + 2 H2O <=> L-erythro-4-Hydroxyglutamate + NADH + H+ (R04444, EC 1.2.1.88). Catalysed by 1-pyrroline-5-carboxylate dehydrogenase: P5CDh1.
  L-erythro-4-Hydroxyglutamate <=> L-1-Pyrroline-3-hydroxy-5-carboxylate. L-1-Pyrroline-3-hydroxy-5-carboxylate + NADP+ + 2 H2O <=> L-erythro-4-Hydroxyglutamate + NADPH + H+ (R04445, EC 1.2.1.88). Catalysed by 1-pyrroline-5-carboxylate dehydrogenase: P5CDh1.
  L-erythro-4-Hydroxyglutamate <=> L-4-Hydroxyglutamate semialdehyde. L-erythro-4-Hydroxyglutamate + NADH + H+ <=> L-4-Hydroxyglutamate semialdehyde + NAD+ + H2O (R05051, EC 1.2.1.88). Catalysed by 1-pyrroline-5-carboxylate dehydrogenase: P5CDh1.
  Pyridoxine <=> Pyridoxine phosphate. ATP + Pyridoxine <=> ADP + Pyridoxine phosphate (R01909, EC 2.7.1.35). Catalysed by pyridoxine kinase: 119396722, 119406903.
  Pyridoxine <=> Pyridoxine phosphate. Pyridoxine + Orthophosphate <=> Pyridoxine phosphate + H2O (R01911, EC 3.1.3.74). Catalysed by pyridoxal phosphate phosphatase PHOSPHO2: 119387198.
  Hydroxypyruvate <=> 2-Hydroxy-3-oxopropanoate (R01394, EC 5.3.1.22). Catalysed by hydroxypyruvate isomerase: Gip (119404504).
  Glycine <=> L-2-Amino-3-oxobutanoic acid. Acetyl-CoA + Glycine <=> CoA + L-2-Amino-3-oxobutanoic acid (R00371, EC 2.3.1.29). Catalysed by glycine C-acetyltransferase: 119378050, Gcat (119386546).
  Glycine <=> L-Threonine. L-Threonine <=> Glycine + Acetaldehyde (R00751, EC 4.1.2.48). Catalysed by threonine aldolase: 119399058, 119400012, 119400013.
  L-Threonine <=> L-2-Amino-3-oxobutanoic acid. L-Threonine + NAD+ <=> L-2-Amino-3-oxobutanoic acid + NADH + H+ (R01465, EC 1.1.1.103). Catalysed by threonine 3-dehydrogenase: Tdh (119372497).
  D-Aspartate <=> Oxaloacetate. D-Aspartate + H2O + Oxygen <=> Oxaloacetate + Ammonia + Hydrogen peroxide (R00359, EC 1.4.3.1). Catalysed by D-aspartate oxidase: 119406648.
  Acetate <=> Acetyl adenylate. ATP + Acetate <=> Diphosphate + Acetyl adenylate (R00316, EC 6.2.1.1). Catalysed by acetyl-CoA synthetase: 119387310, 119406837.
  Acetyl adenylate <=> Acetyl-CoA. Acetyl adenylate + CoA <=> AMP + Acetyl-CoA (R00236, EC 6.2.1.1). Catalysed by acetyl-CoA synthetase: 119387310, 119406837.
  Acetaldehyde <=> Acetate. Acetaldehyde + NAD+ + H2O <=> Acetate + NADH + H+ (R00710, EC 1.2.1.3). Catalysed by aldehyde dehydrogenase (NAD+): 119376462, 119388345, 119403482, 119405098; aldehyde dehydrogenase family 9 member A1: 119387793, 119397029; aldehyde dehydrogenase family 7 member A1: Aldh7A1.
  Acetaldehyde <=> Acetate. Acetaldehyde + NADP+ + H2O <=> Acetate + NADPH + H+ (R00711, EC 1.2.1.5). Catalysed by aldehyde dehydrogenase (NAD(P)+): Aldh-III.
  Pyruvate <=> (R)-Lactate. (R)-Lactate + 2 Ferricytochrome c <=> Pyruvate + 2 Ferrocytochrome c + 2 H+ (R00197, EC 1.1.2.4). Catalysed by D-lactate dehydrogenase (cytochrome): 119384023.
  Pyruvate <=> Acetyl-CoA. Pyruvate + CoA + NAD+ <=> Acetyl-CoA + CO2 + NADH + H+ (R00209, EC 1.2.1.104). Catalysed by pyruvate dehydrogenase E1 component subunit alpha: 119396225; pyruvate dehydrogenase E1 component subunit beta: Pdhb (119389767); dihydrolipoyl dehydrogenase: 119396532; pyruvate dehydrogenase E2 component (dihydrolipoyllysine-residue acetyltransferase): muc (119383166).
  Pyruvate <=> L-Cysteine. L-Cysteine + H2O <=> Hydrogen sulfide + Pyruvate + Ammonia (R00782, EC 4.4.1.1, 4.4.1.13). Catalysed by kynurenine---oxoglutarate transaminase / cysteine-S-conjugate beta-lyase / glutamine---phenylpyruvate transaminase: 119388916, Kyat, 119400504; cystathionine gamma-lyase: Cth.
  L-Cystine <=> Thiocysteine. L-Cystine + H2O <=> Pyruvate + Ammonia + Thiocysteine (R02408, EC 4.4.1.1, 4.4.1.13). Catalysed by kynurenine---oxoglutarate transaminase / cysteine-S-conjugate beta-lyase / glutamine---phenylpyruvate transaminase: 119388916, Kyat, 119400504; cystathionine gamma-lyase: Cth.
  L-Cysteate <=> 3-Sulfopyruvate. L-Cysteate + 2-Oxoglutarate <=> 3-Sulfopyruvate + L-Glutamate (R02433, EC 2.6.1.1). Catalysed by aspartate aminotransferase, mitochondrial: Got2.
  Mercaptopyruvate <=> L-Cysteine. L-Cysteine + 2-Oxoglutarate <=> Mercaptopyruvate + L-Glutamate (R00895, EC 2.6.1.3). Catalysed by cysteine transaminase: Cisd2 (119394011).
  3-Sulfinylpyruvate <=> 3-Sulfino-L-alanine. 3-Sulfino-L-alanine + 2-Oxoglutarate <=> 3-Sulfinylpyruvate + L-Glutamate (R02619, EC 2.6.1.1). Catalysed by aspartate aminotransferase, mitochondrial: Got2.
  3-Sulfino-L-alanine <=> L-Cysteine. L-Cysteine + Oxygen <=> 3-Sulfino-L-alanine (R00893, EC 1.13.11.20). Catalysed by cysteine dioxygenase: 119394456.
  L-Cysteine + [Enzyme]-cysteine <=> [Enzyme]-S-sulfanylcysteine. [Enzyme]-cysteine + L-Cysteine <=> [Enzyme]-S-sulfanylcysteine + L-Alanine (R07460, EC 2.8.1.7). Catalysed by cysteine desulfurase: Nfs1 (119404953).
  3-Sulfino-L-alanine <=> Hypotaurine. 3-Sulfino-L-alanine <=> Hypotaurine + CO2 (R02466, EC 4.1.1.15). Catalysed by glutamate decarboxylase: Gad1.
  Taurine <=> L-Cysteate. L-Cysteate <=> Taurine + CO2 (R01682, EC 4.1.1.15). Catalysed by glutamate decarboxylase: Gad1.
  Hypotaurine <=> Taurine. Hypotaurine + NADPH + H+ + Oxygen <=> Taurine + NADP+ + H2O (R12959, EC 1.8.1.-). Catalysed by dimethylaniline monooxygenase (N-oxide forming) / hypotaurine monooxygenase: 119381680, 119382707, 119382708, 119382710, 119383204, 119383205, 119393422, 119396726, 119404486, 119404487, 119404488, 119404492.
  Mercaptopyruvate <=> L-Cysteine. L-Cysteine + 2-Oxoglutarate <=> Mercaptopyruvate + Glutamate (R00896, EC 2.6.1.1). Catalysed by aspartate aminotransferase, mitochondrial: Got2.
  Phosphoenolpyruvate <=> Pyruvate. Nucleoside triphosphate + Pyruvate <=> NDP + Phosphoenolpyruvate (R02320, EC 2.7.1.40). Catalysed by pyruvate kinase: 119394101.
  2-Oxoglutarate <=> Succinyl-CoA. 2-Oxoglutarate + CoA + NAD+ <=> Succinyl-CoA + CO2 + NADH + H+ (R08549, EC 1.2.1.105). Catalysed by 2-oxoglutarate dehydrogenase E1 component: Nc73EF; dihydrolipoyl dehydrogenase: 119396532; 2-oxoglutarate dehydrogenase E2 component (dihydrolipoamide succinyltransferase): 119374171.
  D-Glutamate <=> D-Glutamine. D-Glutamine + H2O <=> D-Glutamate + Ammonia (R01579, EC 3.5.1.2). Catalysed by glutaminase: GLS.
  2-Methylpropanoyl-CoA <=> 2-Methylprop-2-enoyl-CoA. 2-Methylpropanoyl-CoA + Acceptor <=> 2-Methylprop-2-enoyl-CoA + Reduced acceptor (R02661, EC 1.3.8.1, 1.3.8.7, 1.3.99.-). Catalysed by butyryl-CoA dehydrogenase: Arc42; acyl-CoA dehydrogenase: Mcad; isobutyryl-CoA dehydrogenase: 119401262, 119401265.
  2-Methylprop-2-enoyl-CoA <=> (S)-3-Hydroxyisobutyryl-CoA. 2-Methylprop-2-enoyl-CoA + H2O <=> (S)-3-Hydroxyisobutyryl-CoA (R04224, EC 4.2.1.17). Catalysed by enoyl-CoA hydratase: 119400416; enoyl-CoA hydratase / long-chain 3-hydroxyacyl-CoA dehydrogenase: Mtpalpha.
  (S)-3-Hydroxyisobutyryl-CoA <=> (S)-3-Hydroxyisobutyrate. (S)-3-Hydroxyisobutyryl-CoA + H2O <=> CoA + (S)-3-Hydroxyisobutyrate (R05064, EC 3.1.2.4). Catalysed by 3-hydroxyisobutyryl-CoA hydrolase: Hibch.
  (S)-3-Hydroxyisobutyrate <=> (S)-Methylmalonate semialdehyde. (S)-3-Hydroxyisobutyrate + NAD+ <=> (S)-Methylmalonate semialdehyde + NADH + H+ (R05066, EC 1.1.1.31). Catalysed by 3-hydroxyisobutyrate dehydrogenase: 119378093, 119394294.
  (S)-Methylmalonate semialdehyde <=> Propanoyl-CoA. (S)-Methylmalonate semialdehyde + CoA + NAD+ <=> Propanoyl-CoA + CO2 + NADH + H+ (R00935, EC 1.2.1.27). Catalysed by malonate-semialdehyde dehydrogenase (acetylating) / methylmalonate-semialdehyde dehydrogenase: 119374701.
  (S)-Methylmalonate semialdehyde <=> Methylmalonate. (S)-Methylmalonate semialdehyde + NAD+ + H2O <=> Methylmalonate + NADH + H+ (R03869, EC 1.2.1.3). Catalysed by aldehyde dehydrogenase (NAD+): 119376462, 119388345, 119403482, 119405098; aldehyde dehydrogenase family 9 member A1: 119387793, 119397029; aldehyde dehydrogenase family 7 member A1: Aldh7A1.
  (S)-Methylmalonate semialdehyde <=> L-3-Aminoisobutanoate. L-3-Aminoisobutanoate + 2-Oxoglutarate <=> (S)-Methylmalonate semialdehyde + L-Glutamate (R04188, EC 2.6.1.22). Catalysed by 4-aminobutyrate aminotransferase / (S)-3-amino-2-methylpropionate transaminase: Gabat.
  2-Methylpropanoyl-CoA <=> [Dihydrolipoyllysine-residue (2-methylpropanoyl)transferase] S-(2-methylpropanoyl)dihydrolipoyllysine. 2-Methylpropanoyl-CoA + Enzyme N6-(dihydrolipoyl)lysine <=> CoA + [Dihydrolipoyllysine-residue (2-methylpropanoyl)transferase] S-(2-methylpropanoyl)dihydrolipoyllysine (R02662, EC 2.3.1.168). Catalysed by 2-oxoisovalerate dehydrogenase E2 component (dihydrolipoyl transacylase): 119378651, 119404662.
  (9Z,12Z,15Z)-Octadecatrienoic acid <=> Phosphatidylcholine. Phosphatidylcholine + H2O <=> 1-Acyl-sn-glycero-3-phosphocholine + (9Z,12Z,15Z)-Octadecatrienoic acid (R07859, EC 3.1.1.4). Catalysed by secretory phospholipase A2: 119372418, 119376249, 119376258, 119377508, 119377518, 119389286, 119393583, 119393584, 119393585, 119399051, 125758480; calcium-independent phospholipase A2: 119400521.
  Phosphatidylcholine <=> Phosphatidate. Phosphatidylcholine + H2O <=> Phosphatidate + Choline (R01310, EC 3.1.4.4). Catalysed by phospholipase D1/2: 119402104, 119402111, 119403327; phospholipase D3/4: 119401539, 119403084.
  Phosphatidylcholine <=> Phosphatidylserine. Phosphatidylcholine + L-Serine <=> Phosphatidylserine + Choline (R07377). Catalysed by phosphatidylserine synthase 1: l(3)77CDf (119383187).
  Phenylpyruvate <=> 2-Hydroxyphenylacetate. Phenylpyruvate + Oxygen <=> 2-Hydroxyphenylacetate + CO2 (R01372, EC 1.13.11.27). Catalysed by 4-hydroxyphenylpyruvate dioxygenase: 119400418.
  Phenylpyruvate <=> 2-Hydroxy-3-phenylpropenoate (R01378, EC 5.3.2.1). Catalysed by phenylpyruvate tautomerase: 119389636.
  Phenylacetic acid <=> Phenylacetaldehyde. Phenylacetaldehyde + NAD+ + H2O <=> Phenylacetic acid + NADH + H+ (R02536, EC 1.2.1.5). Catalysed by aldehyde dehydrogenase (NAD(P)+): Aldh-III.
  Phenylacetic acid <=> Phenylacetaldehyde. Phenylacetaldehyde + NADP+ + H2O <=> Phenylacetic acid + NADPH + H+ (R02537, EC 1.2.1.5). Catalysed by aldehyde dehydrogenase (NAD(P)+): Aldh-III.
  3-Fumarylpyruvate <=> Fumarate + Pyruvate. 3-Fumarylpyruvate + H2O <=> Fumarate + Pyruvate (R01085, EC 3.7.1.5). Catalysed by acylpyruvate hydrolase: 119373870.
  L-Phenylalanine <=> Phenethylamine. L-Phenylalanine <=> Phenethylamine + CO2 (R00699, EC 4.1.1.28). Catalysed by aromatic-L-amino-acid/L-tryptophan decarboxylase: 119397165.
  L-Phenylalanine <=> L-Tyrosine. Tetrahydrobiopterin + L-Phenylalanine + Oxygen <=> Dihydrobiopterin + L-Tyrosine + H2O (R01795, EC 1.14.16.1). Catalysed by phenylalanine-4-hydroxylase: 119401569.
  3-(4-Hydroxyphenyl)pyruvate <=> 2-Hydroxy-3-(4-hydroxyphenyl)propenoate (R03342, EC 5.3.2.1). Catalysed by phenylpyruvate tautomerase: 119389636.
  4-Hydroxyphenylacetaldehyde <=> 4-Hydroxyphenylacetate. 4-Hydroxyphenylacetaldehyde + NAD+ + H2O <=> 4-Hydroxyphenylacetate + NADH + H+ (R02695, EC 1.2.1.5). Catalysed by aldehyde dehydrogenase (NAD(P)+): Aldh-III.
  4-Hydroxyphenylacetaldehyde <=> 4-Hydroxyphenylacetate. 4-Hydroxyphenylacetaldehyde + NADP+ + H2O <=> 4-Hydroxyphenylacetate + NADPH + H+ (R02697, EC 1.2.1.5). Catalysed by aldehyde dehydrogenase (NAD(P)+): Aldh-III.
  Mandelonitrile <=> Prunasin. Prunasin + H2O <=> Mandelonitrile + D-Glucose (R02558, EC 3.2.1.21). Catalysed by beta-glucosidase: 119382343.
  Prunasin <=> Amygdalin. Prunasin + D-Glucose <=> Amygdalin + H2O (R02985, EC 3.2.1.21). Catalysed by beta-glucosidase: 119382343.
  Caffeate <=> Caffeoyl-CoA. ATP + Caffeate + CoA <=> AMP + Diphosphate + Caffeoyl-CoA (R01943, EC 6.2.1.12). Catalysed by 4-coumarate--CoA ligase: 119372442, 119373819, 119374372, 119374374, 119374375, 119377127, 119380921, 119382233, 119383910, 119383933, 119383934, 119383936, 119383938, 119384058, 119384086, 119384087, 119385855, 119387153, 119387712, 119387733, 119388334, 119389835, 119394596, 119397142, 119401220, 119402284, 119403300, 119404849, 119406670, 119406692.
  Ferulate <=> Feruloyl-CoA. ATP + Ferulate + CoA <=> AMP + Diphosphate + Feruloyl-CoA (R02194, EC 6.2.1.12). Catalysed by 4-coumarate--CoA ligase: 119372442, 119373819, 119374372, 119374374, 119374375, 119377127, 119380921, 119382233, 119383910, 119383933, 119383934, 119383936, 119383938, 119384058, 119384086, 119384087, 119385855, 119387153, 119387712, 119387733, 119388334, 119389835, 119394596, 119397142, 119401220, 119402284, 119403300, 119404849, 119406670, 119406692.
  Sinapate <=> Sinapoyl-CoA. ATP + Sinapate + CoA <=> AMP + Diphosphate + Sinapoyl-CoA (R02221, EC 6.2.1.12). Catalysed by 4-coumarate--CoA ligase: 119372442, 119373819, 119374372, 119374374, 119374375, 119377127, 119380921, 119382233, 119383910, 119383933, 119383934, 119383936, 119383938, 119384058, 119384086, 119384087, 119385855, 119387153, 119387712, 119387733, 119388334, 119389835, 119394596, 119397142, 119401220, 119402284, 119403300, 119404849, 119406670, 119406692.
  5-Hydroxyferulic acid <=> 5-Hydroxyferuloyl-CoA. 5-Hydroxyferulic acid + CoA + ATP <=> 5-Hydroxyferuloyl-CoA + AMP + Diphosphate (R06583, EC 6.2.1.12). Catalysed by 4-coumarate--CoA ligase: 119372442, 119373819, 119374372, 119374374, 119374375, 119377127, 119380921, 119382233, 119383910, 119383933, 119383934, 119383936, 119383938, 119384058, 119384086, 119384087, 119385855, 119387153, 119387712, 119387733, 119388334, 119389835, 119394596, 119397142, 119401220, 119402284, 119403300, 119404849, 119406670, 119406692.
  4-Coumaryl alcohol <=> p-Hydroxyphenyl lignin (R04007, EC 1.11.1.7). Catalysed by peroxiredoxin 6: 119376875, 119377201, Prx6a (119379595).
  Coniferyl alcohol <=> Guaiacyl lignin (R02596, EC 1.11.1.7). Catalysed by peroxiredoxin 6: 119376875, 119377201, Prx6a.
  Sinapyl alcohol <=> Syringyl lignin (R03919, EC 1.11.1.7). Catalysed by peroxiredoxin 6: 119376875, 119377201, Prx6a.
  2,3-Bisphospho-D-glycerate <=> 2-Phospho-D-glycerate. 2,3-Bisphospho-D-glycerate + H2O <=> 2-Phospho-D-glycerate + Orthophosphate (R09532, EC 3.1.3.80). Catalysed by multiple inositol-polyphosphate phosphatase / 2,3-bisphosphoglycerate 3-phosphatase: 119400147, 119400209.
  D-Ribulose 5-phosphate <=> D-Ribulose. ATP + D-Ribulose <=> ADP + D-Ribulose 5-phosphate (R01526, EC 2.7.1.47). Catalysed by D-ribulokinase: 119405310.
  GTP <=> GMP. GTP + H2O <=> GMP + Diphosphate (R00426, EC 3.6.1.9). Catalysed by ectonucleotide pyrophosphatase/phosphodiesterase family member 1/3: 119406902.
  GMP <=> GDP. GDP + H2O <=> GMP + Orthophosphate (R00328, EC 3.6.1.6). Catalysed by soluble calcium-activated nucleotidase 1: 119400189.
  Guanosine 3'-diphosphate 5'-triphosphate <=> Guanosine 3',5'-bis(diphosphate). Guanosine 3'-diphosphate 5'-triphosphate + H2O <=> Guanosine 3',5'-bis(diphosphate) + Orthophosphate (R03409, EC 3.6.1.11). Catalysed by exopolyphosphatase: 119398675.
  Guanosine 3',5'-bis(diphosphate) <=> GDP. Guanosine 3',5'-bis(diphosphate) + H2O <=> GDP + Diphosphate (R00336, EC 3.1.7.2). Catalysed by guanosine-3',5'-bis(diphosphate) 3'-pyrophosphohydrolase: Mesh1 (119394104).
  GDP <=> GTP. GTP + Pyruvate <=> GDP + Phosphoenolpyruvate (R00430, EC 2.7.1.40). Catalysed by pyruvate kinase: 119394101.
  GTP <=> 3',5'-Cyclic GMP. GTP <=> 3',5'-Cyclic GMP + Diphosphate (R00434, EC 4.6.1.1, 4.6.1.2). Catalysed by guanylate cyclase, other: 119383701, 119398790, 119399975; adenylate cyclase 1: 119386353; adenylate cyclase 2: Adcy2 (119372661); adenylate cyclase 3: 119384145; adenylate cyclase 5: 119387173; adenylate cyclase 8: 119381807; adenylate cyclase 9: Ac13E (119382569); adenylate cyclase 10: 119394217; guanylate cyclase soluble subunit alpha: 119382966; guanylate cyclase soluble subunit beta: 119377717, 119381708, 119383253, 119383259, Gycbeta100B (119383493); guanylate cyclase 2F: 119385825, 119387106; atrial natriuretic peptide receptor 1: 119383185, 119393555, 119394632.
  3',5'-Cyclic GMP <=> GMP. 3',5'-Cyclic GMP + H2O <=> GMP (R01234, EC 3.1.4.17, 3.1.4.35). Catalysed by dual 3',5'-cyclic-AMP and -GMP phosphodiesterase 11: 119397741; calcium/calmodulin-dependent 3',5'-cyclic nucleotide phosphodiesterase: 119378953; retinal rod rhodopsin-sensitive cGMP 3',5'-cyclic phosphodiesterase subunit delta: PrBP (119389714); cGMP-dependent 3',5'-cyclic phosphodiesterase: 119382522; cGMP-inhibited 3',5'-cyclic phosphodiesterase A: 119403133.
  Guanine <=> GMP. GMP + Diphosphate <=> Guanine + 5-Phospho-alpha-D-ribose 1-diphosphate (R01229, EC 2.4.2.8). Catalysed by hypoxanthine phosphoribosyltransferase: 119388197.
  Xanthine <=> Xanthosine 5'-phosphate. Xanthosine 5'-phosphate + Diphosphate <=> Xanthine + 5-Phospho-alpha-D-ribose 1-diphosphate (R02142, EC 2.4.2.8). Catalysed by hypoxanthine phosphoribosyltransferase: 119388197.
  Xanthosine 5'-phosphate <=> Xanthosine. Xanthosine 5'-phosphate + H2O <=> Xanthosine + Orthophosphate (R02719, EC 3.1.3.5). Catalysed by 5'-nucleotidase: 119373492, Nt5b; 5'-nucleotidase: 119376689, 119381786, 119386368, 119387175, 119387176, 119395675, 119399540, 119399569.
  Xanthosine <=> Xanthine. Xanthosine + Orthophosphate <=> Xanthine + alpha-D-Ribose 1-phosphate (R02297, EC 2.4.2.1). Catalysed by purine-nucleoside phosphorylase: 119377889.
  dGTP <=> dGMP. dGTP + H2O <=> dGMP + Diphosphate (R01855, EC 3.6.1.-). Catalysed by XTP/dITP diphosphohydrolase: 119399614.
  Deoxyguanosine <=> dGMP. dGMP + H2O <=> Deoxyguanosine + Orthophosphate (R01968, EC 3.1.3.5). Catalysed by 5'-nucleotidase: 119373492, Nt5b; 5'-nucleotidase: 119376689, 119381786, 119386368, 119387175, 119387176, 119395675, 119399540, 119399569.
  Deoxyguanosine <=> Guanine. Deoxyguanosine + Orthophosphate <=> Guanine + 2-Deoxy-D-ribose 1-phosphate (R01969, EC 2.4.2.1). Catalysed by purine-nucleoside phosphorylase: 119377889.
  Dihydrofolate <=> Folate. Dihydrofolate + NAD+ <=> Folate + NADH + H+ (R02235, EC 1.5.1.3). Catalysed by dihydrofolate reductase: Dhfr.
  Folate <=> Tetrahydrofolate. Tetrahydrofolate + 2 NAD+ <=> Folate + 2 NADH + 2 H+ (R00937, EC 1.5.1.3). Catalysed by dihydrofolate reductase: Dhfr.
  Tetrahydrofolate <=> 10-Formyltetrahydrofolate. 10-Formyltetrahydrofolate + NADP+ + H2O <=> Tetrahydrofolate + CO2 + NADPH + H+ (R00941, EC 1.5.1.6). Catalysed by formyltetrahydrofolate dehydrogenase: 119406860.
  Tetrahydrofolate <=> Folinic acid. Folinic acid + L-Glutamate <=> Tetrahydrofolate + N-Formyl-L-glutamate (R03189, EC 2.1.2.5). Catalysed by glutamate formiminotransferase / formiminotetrahydrofolate cyclodeaminase: 119387086.
  Folinic acid <=> 5,10-Methenyltetrahydrofolate. ATP + Folinic acid + H+ <=> ADP + Orthophosphate + 5,10-Methenyltetrahydrofolate (R02301, EC 6.3.3.2). Catalysed by 5-formyltetrahydrofolate cyclo-ligase: 119376455, 119377050.
  5,10-Methenyltetrahydrofolate <=> 5-Formiminotetrahydrofolate. 5-Formiminotetrahydrofolate + H+ <=> 5,10-Methenyltetrahydrofolate + Ammonia (R02302, EC 4.3.1.4). Catalysed by glutamate formiminotransferase / formiminotetrahydrofolate cyclodeaminase: 119387086.
  Tetrahydrofolate <=> 10-Formyltetrahydrofolate. L-Methionyl-tRNA + 10-Formyltetrahydrofolate <=> Tetrahydrofolate + N-Formylmethionyl-tRNA (R03940, EC 2.1.2.9). Catalysed by methionyl-tRNA formyltransferase: 119393632.
  Tetrahydrofolate <=> 5,10-Methenyltetrahydrofolate. 5'-Phosphoribosylglycinamide + 5,10-Methenyltetrahydrofolate + H2O <=> 5'-Phosphoribosyl-N-formylglycinamide + Tetrahydrofolate (R04326, EC 2.1.2.2). Catalysed by phosphoribosylamine--glycine ligase / phosphoribosylglycinamide formyltransferase / phosphoribosylformylglycinamidine cyclo-ligase: Gart.
  Folate <=> Tetrahydrofolate. Tetrahydrofolate + 2 NADP+ <=> Folate + 2 NADPH + 2 H+ (R00940, EC 1.5.1.3). Catalysed by dihydrofolate reductase: Dhfr.
  Dihydrofolate <=> Folate. Dihydrofolate + NADP+ <=> Folate + NADPH + H+ (R02236, EC 1.5.1.3). Catalysed by dihydrofolate reductase: Dhfr.
  Methanethiol <=> Hydrogen sulfide. Methanethiol + Oxygen + H2O <=> Hydrogen sulfide + Formaldehyde + Hydrogen peroxide (R01851, EC 1.8.3.4). Catalysed by methanethiol oxidase: 119393328, 119393329.
  AMP <=> Adenosine. ATP + Adenosine <=> ADP + AMP (R00185, EC 2.7.1.20). Catalysed by adenosine kinase: Adk2 (119378356).
  Adenosine <=> Adenine. Adenosine + Orthophosphate <=> Adenine + alpha-D-Ribose 1-phosphate (R01561, EC 2.4.2.1). Catalysed by purine-nucleoside phosphorylase: 119377889.
  AMP <=> Adenine. AMP + Diphosphate <=> Adenine + 5-Phospho-alpha-D-ribose 1-diphosphate (R00190, EC 2.4.2.7). Catalysed by adenine phosphoribosyltransferase: Aprt (119374502).
  ATP <=> AMP. ATP + H2O <=> AMP + Diphosphate (R00087, EC 3.6.1.9). Catalysed by ectonucleotide pyrophosphatase/phosphodiesterase family member 1/3: 119406902.
  ATP <=> 3',5'-Cyclic AMP. ATP <=> 3',5'-Cyclic AMP + Diphosphate (R00089, EC 4.6.1.1). Catalysed by adenylate cyclase 1: 119386353; adenylate cyclase 2: Adcy2; adenylate cyclase 3: 119384145; adenylate cyclase 5: 119387173; adenylate cyclase 8: 119381807; adenylate cyclase 9: Ac13E; adenylate cyclase 10: 119394217.
  3',5'-Cyclic AMP <=> AMP. 3',5'-Cyclic AMP + H2O <=> AMP (R00191, EC 3.1.4.17, 3.1.4.53). Catalysed by cAMP-specific phosphodiesterase 4: dnc (119404642); dual 3',5'-cyclic-AMP and -GMP phosphodiesterase 11: 119397741; calcium/calmodulin-dependent 3',5'-cyclic nucleotide phosphodiesterase: 119378953; cGMP-dependent 3',5'-cyclic phosphodiesterase: 119382522; high affinity cAMP-specific and IBMX-insensitive 3',5'-cyclic phosphodiesterase 8: 119385239, 119385260, 119385845, 119385846, 119386324, 119388181; cGMP-inhibited 3',5'-cyclic phosphodiesterase A: 119403133.
  dATP <=> dADP. dATP + Pyruvate <=> dADP + Phosphoenolpyruvate (R01138, EC 2.7.1.40). Catalysed by pyruvate kinase: 119394101.
  dADP <=> dAMP. ATP + dAMP <=> ADP + dADP (R01547, EC 2.7.4.3). Catalysed by adenylate kinase: 119382606; adenylate kinase: Ak6.
  dAMP <=> Deoxyadenosine. dAMP + H2O <=> Deoxyadenosine + Orthophosphate (R02088, EC 3.1.3.5). Catalysed by 5'-nucleotidase: 119373492, Nt5b; 5'-nucleotidase: 119376689, 119381786, 119386368, 119387175, 119387176, 119395675, 119399540, 119399569.
  Deoxyadenosine <=> Deoxyinosine. Deoxyadenosine + H2O <=> Deoxyinosine + Ammonia (R02556, EC 3.5.4.4). Catalysed by adenosine deaminase: 119381212, 119383230, 119383264, 119383334, 119403587, 119404107.
  Deoxyadenosine <=> Adenine. Deoxyadenosine + Orthophosphate <=> Adenine + 2-Deoxy-D-ribose 1-phosphate (R02557, EC 2.4.2.1). Catalysed by purine-nucleoside phosphorylase: 119377889.
  Sulfite <=> Sulfate. Sulfite + Oxygen + H2O <=> Sulfate + Hydrogen peroxide (R00533, EC 1.8.3.1). Catalysed by sulfite oxidase: shop (119396903).
  Hydrogen sulfide <=> S-Sulfanylglutathione. Hydrogen sulfide + Glutathione + Quinone <=> S-Sulfanylglutathione + Hydroquinone (R11929, EC 1.8.5.8). Catalysed by eukaryotic sulfide quinone oxidoreductase: 119376612, 119394827.
  S-Sulfanylglutathione <=> Sulfite. S-Sulfanylglutathione + Oxygen + H2O <=> Glutathione + Sulfite (R08678, EC 1.13.11.18). Catalysed by sulfur dioxygenase: 119393479.
  Cob(I)yrinate a,c diamide <=> Adenosyl cobyrinate a,c diamide. Cob(I)yrinate a,c diamide + ATP <=> Adenosyl cobyrinate a,c diamide + Triphosphate (R05220, EC 2.5.1.17). Catalysed by cob(I)alamin adenosyltransferase: 119376014, 119391470.
  1-(5'-Phosphoribosyl)-5-amino-4-imidazolecarboxamide <=> 5-Amino-4-imidazolecarboxyamide. 1-(5'-Phosphoribosyl)-5-amino-4-imidazolecarboxamide + Diphosphate <=> 5-Amino-4-imidazolecarboxyamide + 5-Phospho-alpha-D-ribose 1-diphosphate (R04378, EC 2.4.2.7). Catalysed by adenine phosphoribosyltransferase: Aprt.
  Hypoxanthine <=> Deoxyinosine. Deoxyinosine + Orthophosphate <=> Hypoxanthine + 2-Deoxy-D-ribose 1-phosphate (R02748, EC 2.4.2.1). Catalysed by purine-nucleoside phosphorylase: 119377889.
  IMP <=> Hypoxanthine. IMP + Diphosphate <=> Hypoxanthine + 5-Phospho-alpha-D-ribose 1-diphosphate (R01132, EC 2.4.2.8). Catalysed by hypoxanthine phosphoribosyltransferase: 119388197.
  IMP <=> GMP. IMP + Ammonia + NADP+ <=> GMP + NADPH + H+ (R01134, EC 1.7.1.7). Catalysed by GMP reductase: 119372457.
